One subsystem of Model Exported from COBRA Toolbox (ashi198/FBA_analysis), a genome-scale metabolic model of an organism or community that the file does not name: 3 reactions and 4 genes.

1. Aminobutyraldehyde Dehydrogenase, EC 1.2.1.-, 1.2.1.19, 1.2.1.3
   4-Aminobutanal + Water + Nicotinamide adenine dinucleotide -> 4-Aminobutanoate + 2 proton + Nicotinamide adenine dinucleotide - reduced  (cytoplasm)
   Genes: 1A01.fsa_assembly.RAST.CDS.3015 or 1A01.fsa_assembly.RAST.CDS.2107 or 1A01.fsa_assembly.RAST.CDS.3417 or 1A01.fsa_assembly.RAST.CDS.3045

2. 4-Aminobutyraldehyde:nad[c]+ oxidoreductase
   4-Aminobutanal + Water + Nicotinamide adenine dinucleotide phosphate <-> 4-Aminobutanoate + 2 proton + Nicotinamide adenine dinucleotide phosphate - reduced  (cytoplasm)
   Genes: 1A01.fsa_assembly.RAST.CDS.3015 or 1A01.fsa_assembly.RAST.CDS.3045 or 1A01.fsa_assembly.RAST.CDS.3417 or 1A01.fsa_assembly.RAST.CDS.2107

3. Beta-Aminopropion Aldehyde:NAD+ Oxidoreductase
   beta-Aminopropion aldehyde + Water + Nicotinamide adenine dinucleotide -> beta-alanine + 2 proton + Nicotinamide adenine dinucleotide - reduced  (cytoplasm)
   Genes: 1A01.fsa_assembly.RAST.CDS.3015 or 1A01.fsa_assembly.RAST.CDS.2107 or 1A01.fsa_assembly.RAST.CDS.3417 or 1A01.fsa_assembly.RAST.CDS.3045

Genes: 1A01.fsa_assembly.RAST.CDS.3015, 1A01.fsa_assembly.RAST.CDS.2107, 1A01.fsa_assembly.RAST.CDS.3417, 1A01.fsa_assembly.RAST.CDS.3045

Subsystem: Beta-alanine metabolism